EMBL GEMs Sinorhizobium fredii HH103: Lipids
Organism: Sinorhizobium fredii HH103
3 reactions and 2 genes.
The model file names no subsystems; reactions are grouped by the subsystem or pathway that their identifiers have in BiGG, VMH, KEGG or MetaCyc, so a group may be only a fragment of its pathway.

1. Acetyl CoA C acyltransferase  decanoyl CoA, EC 2.3.1.16
   Acetyl-CoA + Decanoyl CoA <-> 3-Oxododecanoyl-CoA + CoA  (cytosol)

2. Acyl CoA dehydrogenase  2 methylbutnoyl CoA, EC 1.3.99.2
   O2 + 2 2-Methylbutanoyl-CoA -> 2 H2O + 2 Trans-2-Methylbut-2-enoyl-CoA  (cytosol)
   Genes: WP_014329468.1 or WP_014331268.1

3. Acyl CoA dehydrogenase  decanoyl CoA, EC 1.1.1, 1.3.99.3
   NAD+ + Decanoyl CoA <-> Trans-Dec-2-enoyl-CoA + H+ + NADH  (cytosol)
   Genes: WP_014331268.1